Exchange in Komagataella phaffii GS115
Subsystem of iFS670 (fjsaitua/RY-dFBA), a genome-scale metabolic model of Komagataella phaffii GS115. It holds 151 reactions.

Boundary reactions, extracellular, leaves the system: 1,3-beta-D-Glucan; 2-methylbutyraldehyde; 2-methyl-1-butanol; 2-methylpropanal; 2-phenylethanol; 3-Carboxy-3-hydroxy-4-methylpentanoate; 3-Methylbutanal; (S)-3-Methyl-2-oxopentanoate; 4-Aminobutanoate; 4-Aminobenzoate; 5-Amino-4-oxopentanoate; L-Arabinitol; Extracellular D-arabitol; Acetate; Acetaldehyde; Adenine; Adenosine; 2-Oxoglutarate; D-Alanine; L-Alanine; Allantoin; Allantoate; S-Adenosyl-L-methionine; L-Arabinose; L-Arginine; L-Asparagine; L-Aspartate; (R,R)-2,3-Butanediol; Biotin; Choline; Citrate; CO2; L-Carnitine; Cytosine; L-Cysteine; Cytidine; Deoxyadenosine; Deoxycytidine; Deoxyguanosine; Deoxyinosine; dTTP; Deoxyuridine; episterol; episterol ester, yeast-specific; Ergosterol; ergosterol ester, yeast-specific; Ethanolamine; Ethanol; fecosterol; fecosterol ester, yeast-specific; FMN; for; D-Fructose; Fumarate; sn-Glycero-3-phosphocholine; sn-Glycero-3-phospho-1-inositol; D-Galactose; D-Glucosamine 6-phosphate; Glycolaldehyde; L-Glutamine; L-Glutamate; Glyoxylate; Glycine; Glycerol; Guanosine; Oxidized glutathione; Reduced glutathione; Guanine; Hexadecanoate (n-C16:0); Hexadecenoate (n-C16:1); L-Histidine; Hypoxanthine; Isoamyl alcohol; isobutyl alcohol; Indole-3-acetaldehyde; L-Isoleucine; Indole-3-ethanol; myo-Inositol; Inosine; D-Lactate; L-Lactate; Lanosterol; lanosterol ester, yeast-specific; L-Leucine; L-Lysine; L-Malate; Maltose; D-Mannose; L-Methionine; Methanol; S-Methyl-L-methionine; Mannitol; Nicotinate; Nicotinamide adenine dinucleotide phosphate; N,N-bisformyl-dityrosine; NMN; Oxaloacetate; octadecanoate (n-C18:0); octadecenoate (n-C18:1); octadecadienoate (n-C18:2); Ornithine; Phenylacetaldehyde; Adenosine 3',5'-bisphosphate; Phosphatidylcholine, yeast-specific; D-Phenylalanine; L-Phenylalanine; (R)-Pantothenate; L-Proline; phosphatidyl-1D-myo-inositol, yeast-specific; Putrescine; Pyruvate; D-Ribose; Riboflavin; D-Sorbitol; L-Sorbitol; L-Serine; Sulfite; Spermidine; Spermine; L-Sorbose; Succinate; Thiamin; Thiamin monophosphate; Thiamine diphosphate; L-Threonine; Thymine; Thymidine; Trehalose; L-Tryptophan; tetradecanoate (n-C14:0); L-Tyrosine; Uracil; Urea; Uridine; L-Valine; Xanthine; Xanthosine; D-Xylose; Xylitol; zymosterol; zymosterol ester, yeast-specific; extracellular thaumatin.
Boundary reactions, extracellular, both ways: Fe2+; D-Glucose; H+; H2O; Sodium; Ammonium; O2; Phosphate; Sulfate.